A KEGG organism pathway
Organism: Jeongeupia sp. USM3 (Prokaryotes > Bacteria > Betaproteobacteria > Jeongeupia)
Projected from a reference pathway through KEGG orthologs, so not all of it need apply to this organism.
Only part of this genome's gene assignments is listed here.

Reaction sequence 1
Step 1: L-Serine <=> O-Acetyl-L-serine. L-Serine + Acetyl-CoA <=> O-Acetyl-L-serine + CoA (R00586, EC 2.3.1.30). Catalysed by serine O-acetyltransferase: BJP62_01835, BJP62_15005.
Step 2: O-Acetyl-L-serine + Hydrogen sulfide => L-Cysteine. O-Acetyl-L-serine + Hydrogen sulfide <=> L-Cysteine + Acetate (R00897, EC 2.5.1.47). Catalysed by cysteine synthase: BJP62_11630.

Reaction sequence 2 (genes listed for only part of it)
Step 1: L-Aspartate => 4-Phospho-L-aspartate. ATP + L-Aspartate <=> ADP + 4-Phospho-L-aspartate (R00480, EC 2.7.2.4). Catalysed by aspartate kinase: BJP62_16085.
Step 2: 4-Phospho-L-aspartate => L-Aspartate 4-semialdehyde. L-Aspartate 4-semialdehyde + Orthophosphate + NADP+ <=> 4-Phospho-L-aspartate + NADPH + H+ (R02291, EC 1.2.1.11). Catalysed by aspartate-semialdehyde dehydrogenase: BJP62_01035, BJP62_13210.
Step 3: L-Aspartate 4-semialdehyde <=> L-Homoserine. L-Homoserine + NAD+ <=> L-Aspartate 4-semialdehyde + NADH + H+ (R01773, EC 1.1.1.3). Catalysed by homoserine dehydrogenase: BJP62_07215. Alternatively: L-Homoserine + NADP+ <=> L-Aspartate 4-semialdehyde + NADPH + H+ (R01775, EC 1.1.1.3). Catalysed by homoserine dehydrogenase: BJP62_07215.
Step 4: L-Homoserine <=> O-Succinyl-L-homoserine. Succinyl-CoA + L-Homoserine <=> CoA + O-Succinyl-L-homoserine (R01777, EC 2.3.1.46). Catalysed by homoserine O-acetyltransferase/O-succinyltransferase: BJP62_11595.
Step 5: O-Succinyl-L-homoserine => L-Cystathionine. Reaction R03260.
Step 6: From the product of step 3: L-Homoserine => O-Phospho-L-homoserine. Reaction R01771.
Step 7: O-Phospho-L-homoserine => L-Cystathionine. Reaction R13363.
Step 8: L-Cystathionine => L-Homocysteine. L-Cystathionine + H2O <=> L-Homocysteine + Ammonia + Pyruvate (R01286, EC 4.4.1.13). Catalysed by cysteine-S-conjugate beta-lyase: BJP62_11955.
Step 9: L-Homocysteine => L-Methionine. 5-Methyltetrahydrofolate + L-Homocysteine <=> Tetrahydrofolate + L-Methionine (R00946, EC 2.1.1.13). Catalysed by 5-methyltetrahydrofolate--homocysteine methyltransferase: BJP62_12265. Alternatively: 5-Methyltetrahydropteroyltri-L-glutamate + L-Homocysteine <=> Tetrahydropteroyltri-L-glutamate + L-Methionine (R04405, EC 2.1.1.14). Catalysed by 5-methyltetrahydropteroyltriglutamate--homocysteine methyltransferase: BJP62_08320.

Reaction sequence 3 (genes listed for only part of it)
Step 1: L-Methionine => S-Adenosyl-L-methionine. Orthophosphate + Diphosphate + S-Adenosyl-L-methionine <=> ATP + L-Methionine + H2O (R00177, EC 2.5.1.6). Catalysed by S-adenosylmethionine synthetase: BJP62_09755.
Step 2: S-Adenosyl-L-methionine => S-Adenosyl-L-homocysteine. Reaction R04858.
Step 3: S-Adenosyl-L-homocysteine => L-Homocysteine. S-Adenosyl-L-homocysteine + H2O <=> Adenosine + L-Homocysteine (R00192, EC 3.13.2.1). Catalysed by adenosylhomocysteinase: BJP62_09785.
Step 4: L-Serine + L-Homocysteine => L-Cystathionine. Reaction R01290.

Further reactions
* S-Adenosylmethioninamine => 5'-Methylthioadenosine. S-Adenosylmethioninamine + Putrescine <=> 5'-Methylthioadenosine + Spermidine (R01920, EC 2.5.1.16). Catalysed by spermidine synthase: BJP62_09055.
* 5'-Methylthioadenosine => 5-Methylthio-D-ribose. 5'-Methylthioadenosine + H2O <=> Adenine + 5-Methylthio-D-ribose (R01401, EC 3.2.2.9). Catalysed by adenosylhomocysteine nucleosidase: BJP62_11210.
* 5'-Methylthioadenosine => S-Methyl-5-thio-D-ribose 1-phosphate. 5'-Methylthioadenosine + Orthophosphate <=> Adenine + S-Methyl-5-thio-D-ribose 1-phosphate (R01402, EC 2.4.2.28). Catalysed by purine-nucleoside/S-methyl-5'-thioadenosine phosphorylase / adenosine deaminase: BJP62_15390.
* 4-Methylthio-2-oxobutanoic acid => L-Methionine. 4-Methylthio-2-oxobutanoic acid + L-Glutamate <=> L-Methionine + 2-Oxoglutarate (R07396, EC 2.6.1.57). Catalysed by aromatic-amino-acid transaminase: BJP62_09325.
* S-Adenosyl-L-homocysteine => S-Ribosyl-L-homocysteine. S-Adenosyl-L-homocysteine + H2O <=> S-Ribosyl-L-homocysteine + Adenine (R00194, EC 3.2.2.9). Catalysed by adenosylhomocysteine nucleosidase: BJP62_11210.
* Methanethiol => L-Methionine. O-Acetyl-L-homoserine + Methanethiol <=> L-Methionine + Acetate (R00651, EC 2.5.1.49). Catalysed by O-acetylhomoserine (thiol)-lyase: BJP62_13265.
* 5'-Methylthioadenosine => 5'-S-Methyl-5'-thioinosine. 5'-Methylthioadenosine + H2O <=> 5'-S-Methyl-5'-thioinosine + Ammonia (R09660, EC 3.5.4.31). Catalysed by 5-methylthioadenosine/S-adenosylhomocysteine deaminase: BJP62_04790.
* 5'-S-Methyl-5'-thioinosine => S-Methyl-5-thio-D-ribose 1-phosphate. 5'-S-Methyl-5'-thioinosine + Orthophosphate <=> Hypoxanthine + S-Methyl-5-thio-D-ribose 1-phosphate (R09668, EC 2.4.2.44). Catalysed by 5'-methylthioinosine phosphorylase: BJP62_01800.
* S-Adenosyl-L-methionine => N-Acyl-L-homoserine lactone + 5'-Methylthioadenosine. Acyl-[acyl-carrier protein] + S-Adenosyl-L-methionine <=> Acyl-carrier protein + 5'-Methylthioadenosine + N-Acyl-L-homoserine lactone (R08940, EC 2.3.1.184). Catalysed by acyl homoserine lactone synthase: BJP62_08585.
* S-Inosyl-L-homocysteine => S-Adenosyl-L-homocysteine. S-Adenosyl-L-homocysteine + H2O <=> S-Inosyl-L-homocysteine + Ammonia (R00193, EC 3.5.4.28). Catalysed by 5-methylthioadenosine/S-adenosylhomocysteine deaminase: BJP62_04790.
* L-Homoserine => O-Acetyl-L-homoserine. Acetyl-CoA + L-Homoserine <=> CoA + O-Acetyl-L-homoserine (R01776, EC 2.3.1.31). Catalysed by homoserine O-acetyltransferase/O-succinyltransferase: BJP62_11595.
* O-Acetyl-L-homoserine => L-Homocysteine. O-Acetyl-L-homoserine + Hydrogen sulfide <=> L-Homocysteine + Acetate (R01287, EC 2.5.1.49). Catalysed by O-acetylhomoserine (thiol)-lyase: BJP62_13265.
* O-Acetyl-L-homoserine => L-Homocysteine. O-Acetyl-L-homoserine + Thiosulfate + Thioredoxin + H+ <=> L-Homocysteine + Sulfite + Thioredoxin disulfide + Acetate (R02026). Catalysed by O-acetylhomoserine (thiol)-lyase: BJP62_13265.
* 2-Oxobutanoate <=> (S)-2-Aminobutanoate. (S)-2-Aminobutanoate + 2-Oxoglutarate <=> 2-Oxobutanoate + L-Glutamate (R10991, EC 2.6.1.42). Catalysed by branched-chain amino acid aminotransferase: BJP62_06600.
* (S)-2-Aminobutanoate => gamma-L-Glutamyl-L-2-aminobutyrate. ATP + L-Glutamate + (S)-2-Aminobutanoate <=> ADP + Orthophosphate + gamma-L-Glutamyl-L-2-aminobutyrate (R10993, EC 6.3.2.2). Catalysed by glutamate---cysteine ligase: BJP62_09700.
* L-Cysteine <=> Pyruvate. L-Cysteine + H2O <=> Hydrogen sulfide + Pyruvate + Ammonia (R00782, EC 4.4.1.13). Catalysed by cysteine-S-conjugate beta-lyase: BJP62_11955.
* 3-Sulfino-L-alanine <=> L-Alanine + Sulfur dioxide (R00863, EC 4.1.1.12). Catalysed by aspartate 4-decarboxylase: BJP62_06550.
* Mercaptopyruvate => Pyruvate. Mercaptopyruvate + Thioredoxin <=> Hydrogen sulfide + Pyruvate + Thioredoxin disulfide (R03105, EC 2.8.1.2). Catalysed by thiosulfate/3-mercaptopyruvate sulfurtransferase: BJP62_03580.
* L-Cystine => Thiocysteine. L-Cystine + H2O <=> Pyruvate + Ammonia + Thiocysteine (R02408, EC 4.4.1.13). Catalysed by cysteine-S-conjugate beta-lyase: BJP62_11955.
* L-Serine => Dehydroalanine. L-Serine <=> Dehydroalanine + H2O (R00590, EC 4.3.1.17). Catalysed by L-serine dehydratase: BJP62_02085.
* O-Phospho-L-serine <=> 3-Phosphonooxypyruvate. O-Phospho-L-serine + 2-Oxoglutarate <=> 3-Phosphonooxypyruvate + L-Glutamate (R04173, EC 2.6.1.52). Catalysed by phosphoserine aminotransferase: BJP62_00150.
* O-Phospho-L-serine => L-Cysteine. O-Phospho-L-serine + Hydrogen sulfide <=> L-Cysteine + Orthophosphate (R07274, EC 2.5.1.47). Catalysed by cysteine synthase: BJP62_11630.
* O-Acetyl-L-serine => S-Sulfo-L-cysteine. O-Acetyl-L-serine + Thiosulfate <=> S-Sulfo-L-cysteine + Acetate (R03132, EC 2.5.1.144). Catalysed by S-sulfo-L-cysteine synthase (O-acetyl-L-serine-dependent): BJP62_02710.
* L-Methionine S-oxide => L-Methionine. L-Methionine + Thioredoxin disulfide + H2O <=> L-Methionine S-oxide + Thioredoxin (R02025, EC 1.8.4.14). Catalysed by L-methionine (R)-S-oxide reductase: BJP62_07695.
* (2R)-3-Sulfolactate <=> 3-Sulfopyruvate. (2R)-3-Sulfolactate + NAD+ <=> 3-Sulfopyruvate + NADH + H+ (R07136, EC 1.1.1.37). Catalysed by malate dehydrogenase: BJP62_00865.

Name of this pathway: Cysteine and methionine metabolism - Jeongeupia sp. USM3
KEGG pathway jeu00270
Class: Metabolism > Amino acid metabolism

Modules complete in this genome
* Cysteine biosynthesis, serine => cysteine (M00021)
